One subsystem of USDA110_model (diCenzo-Lab/011_2023_Soybean_FBA), a genome-scale metabolic model of an organism or community that the file does not name: 5 reactions and 14 genes.

1. (S)-malate hydro-lyase (fumarate-forming), EC 4.2.1.2
   L-Malate ⇌ H2O + Fumarate  (cytoplasm)
   Genes: (bll0286 or blr6519) and bll5796

2. Succinate:(acceptor) oxidoreductase, EC 1.3.5.1
   Flavin adenine dinucleotide reduced + Fumarate ⇌ Flavin adenine dinucleotide oxidized + Succinate  (cytoplasm)
   Genes: blr0512 and blr0513 and blr0514 and blr0515

3. Isocitrate:NADP+ oxidoreductase, EC 1.1.1.42
   H+ + Nicotinamide adenine dinucleotide phosphate + Isocitrate ⇌ Nicotinamide adenine dinucleotide phosphate - reduced + Oxalosuccinate  (cytoplasm)
   Genes: blr5747

4. oxalosuccinate carboxy-lyase (2-oxoglutarate-forming), EC 1.1.1.42
   Oxalosuccinate → H+ + CO2 + 2-Oxoglutarate  (cytoplasm)
   Genes: blr5747

5. 2-Oxoglutarate dehydrogenase, EC 1.8.1.4, 1.2.4.2, 2.3.1.61
   Nicotinamide adenine dinucleotide + Coenzyme A + 2-Oxoglutarate → Nicotinamide adenine dinucleotide - reduced + CO2 + Succinyl-CoA  (cytoplasm)
   Genes: bll0452 and bll0451 and (bll0449 or bll4778 or blr3722 or blr6334)

Genes: bll0452, bll0451, bll0449, bll4778, blr3722, blr6334, bll0286, blr6519, bll5796, blr5747, blr0512, blr0513, blr0514, blr0515

Subsystem: bja00020